One subsystem of Lactobacillus rhamnosus strain Lrh14 (Tjmoutinho/Lactobacillus), a genome-scale metabolic model of Lacticaseibacillus rhamnosus: 3 reactions and 6 genes.
The model file names no subsystems; reactions are grouped by the subsystem or pathway that their identifiers have in BiGG, VMH, KEGG or MetaCyc, so a group may be only a fragment of its pathway.

1. ATP:D-fructose-6-phosphate 1-phosphotransferase, EC 2.7.1.11
   ATP + D-fructose-6-phosphate ⇌ ADP + H+ + D-fructose-1,6-bisphosphate  (cytosol)
   Genes: 47715_._167_._peg_._895 or 47715_._167_._peg_._439

2. D-Fructose-1,6-bisphosphate 1-phosphohydrolase, EC 3.1.3.11
   H2O + D-fructose-1,6-bisphosphate → Phosphate + D-fructose-6-phosphate  (cytosol)
   Genes: 47715_._167_._peg_._2475 or 47715_._167_._peg_._440

3. D-fructose-1,6-bisphosphate D-glyceraldehyde-3-phosphate-lyase (glycerone-phosphate-forming), EC 4.1.2.13
   D-fructose-1,6-bisphosphate ⇌ Glycerone-phosphate + Glyceraldehyde3-phosphate  (cytosol)
   Genes: 47715_._167_._peg_._1539 or 47715_._167_._peg_._1852

Subsystem: Methane metabolism